Phenylpropanoid biosynthesis in Helicobacter pylori Rif1
Subsystem of AGORA2 Helicobacter pylori Rif1, a genome-scale metabolic model of Helicobacter pylori Rif1, version 2.01. It holds 4 reactions and 2 genes.
Reactions are grouped by the subsystem they have in other AGORA2 strains.

1. Coniferyl aldehyde:NADP oxidoreductase (CALDHOR)
   Coniferaldehyde + Water + Nicotinamide adenine dinucleotide phosphate ⇌ Ferulate + 2 proton + Nicotinamide adenine dinucleotide phosphate - reduced  (cytoplasm)
   Genes: C695_RS01230 or WP_000418286.1

2. Coniferyl aldehyde:NAD oxidoreductase (CALDOR)
   Coniferaldehyde + Water + Nicotinamide adenine dinucleotide ⇌ Ferulate + 2 proton + Nicotinamide adenine dinucleotide - reduced  (cytoplasm)
   Genes: C695_RS01230 or WP_000418286.1

3. sinapoyl aldehyde:NADP oxidoreductase (SALDOR)
   Water + Nicotinamide adenine dinucleotide phosphate + Sinapaldehyde ⇌ 2 proton + Nicotinamide adenine dinucleotide phosphate - reduced + Sinapate  (cytoplasm)
   Genes: C695_RS01230 or WP_000418286.1

4. sinapoyl aldehyde:NAD oxidoreductase (SPLALDOR)
   Water + Nicotinamide adenine dinucleotide + Sinapaldehyde ⇌ 2 proton + Nicotinamide adenine dinucleotide - reduced + Sinapate  (cytoplasm)
   Genes: C695_RS01230 or WP_000418286.1

Genes: C695_RS01230, WP_000418286.1